Tyrosine, Tryptophan, and Phenylalanine Metabolism in an organism or community that the file does not name
Subsystem of SRR9205708.asm1 (Gibbons-Lab/2021_microbiome_course_data), a genome-scale metabolic model of an organism or community that the file does not name. It holds 21 reactions and 24 genes.
The model file names no subsystems; reactions are grouped by the subsystem or pathway that their identifiers have in BiGG, VMH, KEGG or MetaCyc, so a group may be only a fragment of its pathway.

1. 3-deoxy-D-arabino-heptulosonate 7-phosphate synthetase, EC 2.5.1.54
   D-Erythrose 4-phosphate + H2O + Phosphoenolpyruvate -> 2-Dehydro-3-deoxy-D-arabino-heptonate 7-phosphate + Phosphate  (cytosol)
   Genes: k141_61_41
   Rhea 14717, 14718; KEGG R01826; MetaNetX MNXR97218

2. 3-dehydroquinate synthase, EC 4.2.3.4
   2-Dehydro-3-deoxy-D-arabino-heptonate 7-phosphate -> 3-Dehydroquinate + Phosphate  (cytosol)
   Genes: k141_117_34
   Rhea 21968, 21969; KEGG R03083; MetaNetX MNXR97447

3. 3-dehydroquinate dehydratase, irreversible, EC 4.2.1.10
   3-Dehydroquinate -> 3-Dehydroshikimate + H2O  (cytosol)
   Genes: k141_117_34 or k141_158_27 or k141_99_114
   Rhea 21096, 21097; KEGG R03084; MetaNetX MNXR97449

4. Shikimate dehydrogenase, EC 1.1.1.25, 1.1.1.282
   3-Dehydroshikimate + H+ + Nicotinamide adenine dinucleotide phosphate - reduced <-> Nicotinamide adenine dinucleotide phosphate + Shikimate  (cytosol)
   Genes: k141_117_34 or k141_21_23
   Rhea 17737, 17738; KEGG R02413; MetaNetX MNXR104378

5. Shikimate kinase, EC 2.7.1.71
   ATP + Shikimate -> ADP + H+ + Shikimate 5-phosphate  (cytosol)
   Genes: k141_117_34 or k141_162_9
   Rhea 13121, 13122; KEGG R02412; MetaNetX MNXR104379

6. 3-phosphoshikimate 1-carboxyvinyltransferase, EC 2.5.1.19
   Phosphoenolpyruvate + Shikimate 5-phosphate <-> 5-O-(1-Carboxyvinyl)-3-phosphoshikimate + Phosphate  (cytosol)
   Genes: k141_117_34 or k141_117_44
   Rhea 21256, 21257; KEGG R03460; MetaNetX MNXR103226

7. Chorismate synthase, EC 4.2.3.5
   5-O-(1-Carboxyvinyl)-3-phosphoshikimate -> Chorismate + Phosphate  (cytosol)
   Genes: k141_157_1
   Rhea 21020, 21021; KEGG R01714; MetaNetX MNXR96709

8. Anthranilate synthase, EC 4.1.3.27
   Chorismate + L-Glutamine -> Anthranilate + L-Glutamate + H+ + Pyruvate  (cytosol)
   Genes: k141_32_6 or k141_32_7 or k141_32_8 or (k141_32_6 and k141_32_7) or (k141_32_6 and k141_32_8)
   Rhea 21732, 21733; KEGG R00986; MetaNetX MNXR95843

9. Anthranilate phosphoribosyltransferase, EC 2.4.2.18
   Anthranilate + 5-Phospho-alpha-D-ribose 1-diphosphate -> Diphosphate + N-(5-Phospho-D-ribosyl)anthranilate  (cytosol)
   Genes: k141_32_6 or k141_32_8
   Rhea 11768, 11769; KEGG R01073; MetaNetX MNXR95842

10. Phosphoribosylanthranilate isomerase (irreversible), EC 5.3.1.24
   N-(5-Phospho-D-ribosyl)anthranilate -> 1-(2-Carboxyphenylamino)-1-deoxy-D-ribulose 5-phosphate  (cytosol)
   Genes: k141_135_91 or k141_32_10 or k141_32_9
   Rhea 21540, 21541; KEGG R03509; MetaNetX MNXR103156

11. Indole-3-glycerol-phosphate synthase, EC 4.1.1.48
   1-(2-Carboxyphenylamino)-1-deoxy-D-ribulose 5-phosphate + H+ -> C'-(3-Indolyl)-glycerol 3-phosphate + CO2 + H2O  (cytosol)
   Genes: k141_32_7 or k141_32_9
   Rhea 23476, 23477; KEGG R03508; MetaNetX MNXR100814

12. Tryptophan synthase (indoleglycerol phosphate), EC 4.2.1.20
   C'-(3-Indolyl)-glycerol 3-phosphate + L-Serine -> Glyceraldehyde 3-phosphate + H2O + L-Tryptophan  (cytosol)
   Genes: k141_32_11 or k141_32_5 or (k141_16_70 and k141_32_11) or (k141_32_11 and k141_32_5) or (k141_16_70 and k141_32_11 and k141_32_5)
   Rhea 10532, 10533; KEGG R02722; MetaNetX MNXR104343

13. Tryptophanase (L-tryptophan), EC 4.1.99.1
   H2O + L-Tryptophan <-> Indole + Ammonium + Pyruvate  (cytosol)
   Genes: k141_42_35
   Rhea 19553, 19554; KEGG R00673; MetaNetX MNXR104941

14. Tryptophan synthase (indole), EC 4.2.1.122, 4.2.1.20
   Indole + L-Serine -> H2O + L-Tryptophan  (cytosol)
   Genes: k141_16_70 or k141_32_5 or (k141_32_11 and k141_32_5)
   Rhea 26434, 26435; KEGG R00674; MetaNetX MNXR104946

15. Tryptophan synthase (indoleglycerol phosphate), EC 4.1.2.8, 4.2.1.20
   C'-(3-Indolyl)-glycerol 3-phosphate -> Glyceraldehyde 3-phosphate + Indole  (cytosol)
   Genes: k141_32_11 or k141_32_5 or (k141_32_11 and k141_32_5)
   Rhea 14081, 14082; KEGG R02340; MetaNetX MNXR99889

16. Phenylalanine transaminase, EC 2.6.1.1, 2.6.1.5, 2.6.1.57, 2.6.1.9
   2-Oxoglutarate + L-Phenylalanine <-> L-Glutamate + Phenylpyruvate  (cytosol)
   Genes: k141_32_50 or k141_32_81 or k141_42_15 or k141_94_7
   Rhea 25152, 25153; KEGG R00694; MetaNetX MNXR126234

17. Tyrosine transaminase, EC 2.6.1.1, 2.6.1.5, 2.6.1.57, 2.6.1.9
   2-Oxoglutarate + L-Tyrosine <-> 3-(4-Hydroxyphenyl)pyruvate + L-Glutamate  (cytosol)
   Genes: k141_32_50 or k141_32_81 or k141_42_15 or k141_94_7
   Rhea 15093, 15094; KEGG R00734; MetaNetX MNXR105000

18. Tyrosine transaminase  irreversible, EC 2.6.1.1, 2.6.1.5, 2.6.1.57, 2.6.1.9
   3-(4-Hydroxyphenyl)pyruvate + L-Glutamate -> 2-Oxoglutarate + L-Tyrosine  (cytosol)
   Genes: k141_42_15 or k141_94_7
   Rhea 15093, 15094; KEGG R00734; MetaNetX MNXR105000

19. Chorismate mutase, EC 5.4.99.5
   Chorismate -> Prephenate  (cytosol)
   Genes: k141_61_39 or k141_61_41 or k141_61_42
   Rhea 13897, 13898; KEGG R01715; MetaNetX MNXR96708

20. Prephenate dehydrogenase, EC 1.3.1.12
   Nicotinamide adenine dinucleotide + Prephenate -> 3-(4-Hydroxyphenyl)pyruvate + CO2 + Nicotinamide adenine dinucleotide - reduced  (cytosol)
   Genes: k141_61_42
   Rhea 13869, 13870; KEGG R01728; MetaNetX MNXR103121

21. Prephenate dehydratase, EC 4.2.1.51, 4.2.1.91
   H+ + Prephenate -> CO2 + H2O + Phenylpyruvate  (cytosol)
   Genes: k141_61_39
   Rhea 21648, 21649; KEGG R01373; MetaNetX MNXR126086